AGORA2 Streptococcus mutans TCI 123: Xenobiotics metabolism
Organism: Streptococcus mutans TCI 123
27 reactions and 17 genes.

1. alcophosphamide:NAD+ oxidoreductase (APOR)
   Aldophosphamide + H+ + NADH <=> Alcophosphamide + NAD+  (cytosol)
   Genes: K73_RS0100595 or K73_RS0108385

2. 2-carboxybenzaldehyde dehydrogenase (CBZALDDH)
   H2O + NAD+ + o-Formylbenzoic acid <=> 2 H+ + NADH + Phthalate  (cytosol)
   Genes: K73_RS0104435 or I6L88_RS04405 [WP_002263802.1]

3. cis-3-Chloro-2-propene-1-ol:NAD+ oxidoreductase (CLPOR)
   cis-3-Chloro-2-propene-1-ol + NAD+ <=> cis-3-Chloroallyl aldehyde + H+ + NADH  (cytosol)
   Genes: K73_RS0108385 or K73_RS0100595

4. Cyromazine hydrolase (CMZNH)
   Cyclopropylmelamine + H2O + H+ <=> N-Cyclopropylammeline + Ammonium  (cytosol)
   Genes: K73_RS0108310

5. N-Cyclopropylammeline Hydrolase (CPAMLNH)
   N-Cyclopropylammeline + H2O + H+ <=> N-Cyclopropylammelide + Ammonium  (cytosol)
   Genes: K73_RS0108310

6. N-Cyclopropylammelide Hydrolase (CPALDH)
   N-Cyclopropylammelide + H2O + H+ <=> Cyanuric acid + Cyclopropylamine  (cytosol)
   Genes: K73_RS0108310

7. Dichloromethane chloride-lyase (chloride-hydrolysing) (DCMTHCL)
   Dichloromethane + H2O <=> 2 Hydrochloric Acid + formaldehyde  (cytosol)
   Genes: I6L88_RS04170 [WP_002265026.1] or K73_RS0104755

8. formaldehyde:NAD+ oxidoreductase (mycothiol-formylating) (FALDOR)
   formaldehyde + Mycothiol + NAD+ <=> H+ + NADH + S-Formylmycothiol  (cytosol)
   Genes: K73_RS0104435 or I6L88_RS04405 [WP_002263802.1]

9. 5-deoxy-5-fluorocytidine aminohydrolase (DOFCAH)
   5-Deoxy-5-fluorocytidine + H2O + H+ <=> 5-Deoxy-5-fluorouridine + Ammonium  (cytosol)
   Genes: K73_RS0102585

10. N-Formimino-L-aspartate hydroxylase (FASPH)
   N-Formimino-L-aspartate <=> H2O + Imidazolone acetate  (cytosol)
   Genes: K73_RS0105520

11. 5-fluorouridine monophosphate:diphosphate phospho-alpha-D-ribosyl-transferase (FUMNPRT)
   5-Fluorouracil + H+ + 5-Phospho-alpha-D-ribose 1-diphosphate <=> 5-Fluorouridine monophosphate + Diphosphate  (cytosol)
   Genes: purF [WP_002263130.1] or K73_RS0100185

12. 2-Hydroxy-cyclohexan-1-one amidohydrolase (HCHAH)
   epsilon-Caprolactam + H2O <=> 6-Aminohexanoate  (cytosol)
   Genes: K73_RS0105520

13. Trichloroethanol:NAD+ Oxidoreductase (HMR_7038), EC 1.1.1.1
   Chloral Hydrate + H+ + NADH => Trichloroethanol + H2O + NAD+  (cytosol)
   Genes: K73_RS0100595 or K73_RS0108385
   KEGG R07105

14. 4-Hydroxymethylsalicylaldehyde: NAD+ Oxidoreductase (HMSALDOR)
   2-Hydroxy-4-hydroxymethyl-benzaldehyde + H2O + NAD+ <=> 4-Hydroxymethylsalicylate + 2 H+ + NADH  (cytosol)
   Genes: K73_RS0104435 or I6L88_RS04405 [WP_002263802.1]

15. 1-Hydroxy-2-naphthaldehyde: NAD+ Oxidoreductase (HNALDOR)
   1-Hydroxy-2-naphthaldehyde + H2O + NAD+ <=> 1-Hydroxy-2-naphthoate + 2 H+ + NADH  (cytosol)
   Genes: I6L88_RS04405 [WP_002263802.1] or K73_RS0104435

16. 2-hydroxy-6-oxocyclohexane-1-carbonyl-CoA hydrolase (decyclizing) (HOCHCCOAH)
   6-Oxo-2-hydroxycyclohexane-1-carboxyl-CoA + H2O <=> 3-Hydroxypimelyl-CoA + H+  (cytosol)
   Genes: WP_019316687.1 or K73_RS0100470

17. 4-hydroxy-5-phenyltetrahydro-1,3-oxazin-2-one:NAD+ oxidoreductase (HPTHOOR)
   4-Hydroxy-5-phenyltetrahydro-1,3-oxazin-2-one + NAD+ <=> 5-Phenyl-1,3-oxazinane-2,4-dione + H+ + NADH  (cytosol)
   Genes: K73_RS0108385 or K73_RS0100595

18. 3-Isopropylbut-3-enoyl-CoA thioesterase (IPBET)
   3-Isopropylbut-3-enoyl-CoA + H2O <=> 3-Isopropylbut-3-enoic acid + CoA + 2 H+  (cytosol)
   Genes: WP_019316687.1 or K73_RS0100470

19. 2-Ketocyclohexane-1-carboxyl-CoA Hydrolase (KCHCCOAH)
   2-Oxocyclohexane-1-carbonyl-CoA + H2O <=> 2 H+ + Pimeloyl-CoA  (cytosol)
   Genes: WP_019316687.1 or K73_RS0100470

20. ATP:5-methyldeoxycytidine-5-phosphate phosphotransferase (MDOCPPT)
   ATP + Deoxy-5-methylcytidylate <=> 5-Methyldeoxycytidine diphosphate + ADP  (cytosol)
   Genes: pyrH [WP_002265266.1]

21. 3-Methylsalicylaldehyde: NAD+ Oxidoreductase (MSALDOR)
   H2O + 2-Hydroxy-3-methylbenzaldehyde + NAD+ <=> 3-Methylsalicylate + 2 H+ + NADH  (cytosol)
   Genes: I6L88_RS04405 [WP_002263802.1] or K73_RS0104435

22. 1-Naphthaldehyde: NAD+ Oxidoreductase (NPTHALDOR)
   1-Naphthaldehyde + H2O + NAD+ <=> alpha-Naphthoic acid + 2 H+ + NADH  (cytosol)
   Genes: K73_RS0104435 or I6L88_RS04405 [WP_002263802.1]

23. 2-Naphthaldehyde: NAD+ Oxidoreductase (NPTHLTOR)
   2-Naphthaldehyde + H2O + NAD+ <=> beta-Naphthoic acid + 2 H+ + NADH  (cytosol)
   Genes: K73_RS0104435 or I6L88_RS04405 [WP_002263802.1]

24. 2-phenyl-1,3-propanediol monocarbamate:NAD+ oxidoreductase (PPDMCOR)
   2-Phenyl-1,3-propanediol monocarbamate + NAD+ <=> 3-Carbamoyl-2-phenylpropionaldehyde + H+ + NADH  (cytosol)
   Genes: K73_RS0100595 or K73_RS0108385

25. trans-3-Chloro-2-propene-1-ol:NAD+ oxidoreductase (TCLPOR)
   NAD+ + trans-3-Chloro-2-propene-1-ol <=> H+ + NADH + trans-3-Chloroallyl aldehyde  (cytosol)
   Genes: K73_RS0108385 or K73_RS0100595

26. 6-thioinosine 5-monophosphate:NAD+ oxidoreductase (TIMNPOR)
   6-Thioinosine 5-monophosphate + H2O + NAD+ <=> 6-Thioxanthine 5-monophosphate + H+ + NADH  (cytosol)
   Genes: WP_002262457.1

27. ATP:viomycin O-phosphotransferase (VMCNPT)
   ATP + Viomycin <=> ADP + H+ + O-Phosphoviomycin  (cytosol)
   Genes: WP_019321312.1 or K73_RS0107270